One subsystem of 487.3172 (emmamglass/ProbioticsAndWomensHealth), a genome-scale metabolic model of Neisseria meningitidis: 14 reactions and 21 genes.
The model file names no subsystems; reactions are grouped by the subsystem or pathway that their identifiers have in BiGG, VMH, KEGG or MetaCyc, so a group may be only a fragment of its pathway.
Identifiers like gdj:Gdia_1083 are KEGG genes, often of other species, which seem to stand in for this genome's matching genes.

1. Atp:Nicotinamide-Nucleotide Adenylyltransferase, Nucleus, EC 2.7.7.1, 2.7.7.18
   Nicotinamide ribonucleotide + ATP <=> NAD + PPi  (cytosol)
   Genes: gdj:Gdia_1083 or nmp:NMBB_2320

2. Rxnbwi-19.X, EC 2.7.1.23
   ATP + NAD <=> NADP + ADP + H+  (cytosol)
   Genes: nme:NMB0807

3. Nicotinamide-D-ribonucleotide amidohydrolase, EC 3.5.1.42
   H2O + Nicotinamide ribonucleotide <=> NH3 + Nicotinate ribonucleotide  (cytosol)
   Genes: mkc:kam1_1603 or nmd:NMBG2136_0043

4. Atp:Nicotinamide-Nucleotide Adenylyltransferase, Nucleus, EC 2.7.7.1, 2.7.7.18
   Nicotinate ribonucleotide + ATP => Deamido-NAD + PPi  (cytosol)
   Genes: gdj:Gdia_1083 or nmp:NMBB_2320

5. Nad(+) Synthase (Glutamine-Hydrolysing), EC 6.3.5.1
   H2O + ATP + L-Glutamine + Deamido-NAD => NAD + PPi + AMP + L-Glutamate + 2 H+  (cytosol)
   Genes: lhk:LHK_01269

6. Nad(+) Synthetase, EC 6.3.1.5, 6.3.5.1
   ATP + NH3 + Deamido-NAD => NAD + PPi + AMP + 2 H+  (cytosol)
   Genes: nma:NMA1576

7. Nicotinate D-ribonucleotide phosphohydrolase, EC 3.1.3.5
   H2O + Nicotinate ribonucleotide => Nicotinate D-ribonucleoside + Phosphate  (cytosol)
   Genes: bana:BARAN1_0251 or pib:BBD41_29180 or vpf:M634_19275 or nma:NMA0425 or nmd:NMBG2136_1373

8. Nicotinate Phosphoribosyltransferase, EC 2.4.2.11
   PPi + Nicotinate ribonucleotide <=> Niacin + PRPP  (cytosol)
   Genes: aaxa:NCTC10138_01451 or nmt:NMV_0887

9. Nicotinamidase, EC 3.5.1.19, 3.5.1.4
   Nicotinamide + H2O <=> NH3 + Niacin  (cytosol)
   Genes: nme:NMB2157

10. Nicotinamide ribonucleotide phosphohydrolase, EC 3.1.3.5
   H2O + Nicotinamide ribonucleotide <=> N-Ribosylnicotinamide + Phosphate  (cytosol)
   Genes: bana:BARAN1_0251 or pib:BBD41_29180 or vpf:M634_19275 or nma:NMA0425 or nmd:NMBG2136_1373

11. Nad(P)(+) Transhydrogenase (B-Specific), EC 1.6.1.1, 1.6.1.2, 1.6.1.3
   NAD + NADPH <=> NADH + NADP  (cytosol)
   Genes: nmp:NMBB_1647 or nmq:NMBM04240196_1184

12. Methylitaconate delta2-delta3-isomerase, EC 5.3.3.6
   Methylitaconate <=> Dimethylmaleic acid  (cytosol)
   Genes: dku:Desku_3124

13. L-Aspartate Oxidase, EC 1.4.3.16
   O2 + L-Aspartate => H2O2 + Iminoaspartate  (cytosol)
   Genes: nmw:NMAA_1538

14. Quinolinate Synthase, EC 2.5.1.72
   Iminoaspartate + Glycerone-phosphate => Quinolinate + 2 H2O + Phosphate + H+  (cytosol)
   Genes: saga:M5M_19155 or nms:NMBM01240355_0400

Genes: gdj:Gdia_1083, nmp:NMBB_2320, saga:M5M_19155, nms:NMBM01240355_0400, nme:NMB0807, lhk:LHK_01269, nma:NMA1576, mkc:kam1_1603, nmd:NMBG2136_0043, bana:BARAN1_0251, pib:BBD41_29180, vpf:M634_19275, nma:NMA0425, nmd:NMBG2136_1373, aaxa:NCTC10138_01451, nmt:NMV_0887, nmp:NMBB_1647, nmq:NMBM04240196_1184, nme:NMB2157, dku:Desku_3124, nmw:NMAA_1538

Subsystem: Nicotinate and nicotinamide metabolism